One subsystem of model_alt (HerbertYao/algal-pcFBA), a genome-scale metabolic model of Chlamydomonas reinhardtii: 3 reactions and 9 genes.

1. acetyl-CoA carboxylase (biotin-dependent)
   Acetyl-CoA [mitochondria] + Carboxybiotin-carboxyl-carrier protein [mitochondria] + H+ [mitochondria] + 4.2735 enzyme_ACCOACm [cytosol] <-> Holo-[carboxylase] [mitochondria] + Malonyl-CoA [mitochondria] + 4.2735 enzyme_ACCOACm_rev [cytosol]
   Genes: Cre17.g715250.t1.2 and (Cre12.g484000.t1.2 or Cre12.g519100.t1.2 or Cre08.g359350.t1.2)

2. biotin carboxylase
   ATP [mitochondria] + Holo-[carboxylase] [mitochondria] + Bicarbonate [mitochondria] + 4.2735 enzyme_BTNCm [cytosol] -> ADP [mitochondria] + Carboxybiotin-carboxyl-carrier protein [mitochondria] + H+ [mitochondria] + Phosphate [mitochondria] + 4.2735 enzyme_BTNCm_rev [cytosol]
   Genes: Cre08.g359350.t1.2 and (Cre08.g373050.t1.1 or Cre17.g715250.t1.2)

3. malonyl-CoA:[acyl-carrier-protein] S-malonyltransferase, EC 2.3.1.-, 2.3.1.0, 2.3.1.39
   acyl carrier protein [mitochondria] + Malonyl-CoA [mitochondria] + 4.2735 enzyme_MCOATAm [cytosol] <-> Coenzyme A [mitochondria] + Malonyl-[acyl-carrier protein] [mitochondria] + 4.2735 enzyme_MCOATAm_rev [cytosol]
   Genes: Cre13.g577100.t1.2 and (Cre14.g621650.t1.1 or Cre17.g722150.t1.2 or Cre02.g088250.t1.2)

Subsystem: Fatty acid biosynthesis